One subsystem of model with BCC7051 biomass (nachonase/corOryzae), a genome-scale metabolic model of an organism or community that the file does not name: 71 reactions and 45 genes.

1. 3-oxoacyl-[acyl-carrier-protein] synthase
   malonyl-[acp] + butyryl-[acp] => co2 + 3-oxohexanoyl-[acp] + acyl-carrier protein  (cytosol)
   Genes: OAory_01039070 or OAory_01039620 or OAory_01045810 or OAory_01072760 or OAory_01085090 or OAory_01087550 or OAory_01106070 or OAory_01106200 or OAory_01108860
   Note: Included by getModelFromHomology

2. acetyl coenzyme A-acyl-carrier-protein transacylase
   propionyl-coa + acyl-carrier protein => CoA + propionyl-[acp]  (cytosol)
   Genes: OAory_01039500 or OAory_01072770 or OAory_01087480
   Note: Included by getModelFromHomology

3. 3-oxoacyl-[acyl-carrier-protein] synthase
   malonyl-[acp] + propionyl-[acp] => co2 + 3-oxopentanoyl-[acp] + acyl-carrier protein  (cytosol)
   Genes: OAory_01039070 or OAory_01039620 or OAory_01045810 or OAory_01072760 or OAory_01085090 or OAory_01087550 or OAory_01106070 or OAory_01106200 or OAory_01108860
   Note: Included by getModelFromHomology

4. 3-oxoacyl-[acyl-carrier-protein] reductase
   nadp(+) + 3-hydroxypentanoyl-[acp] <=> nadph + 3-oxopentanoyl-[acp]  (cytosol)
   Genes: OAory_01005020 or OAory_01012990 or OAory_01026760 or OAory_01039070 or OAory_01039620 or OAory_01041140 or OAory_01049060 or OAory_01051800 or OAory_01058500 or OAory_01062540 or OAory_01072760 or OAory_01077550 or OAory_01087130 or OAory_01087550 or OAory_01089800 or OAory_01089850 or OAory_01090450 or OAory_01098260 or OAory_01106360
   Note: Included by getModelFromHomology

5. 3-oxoacyl-[acyl-carrier-protein] reductase, EC 1.1.1.100
   nadp(+) + 3-hydroxyhexanoyl-[acp] <=> nadph + 3-oxohexanoyl-[acp]  (cytosol)
   Genes: OAory_01005020 or OAory_01012990 or OAory_01026760 or OAory_01030400 or OAory_01039070 or OAory_01039620 or OAory_01041140 or OAory_01042020 or OAory_01049060 or OAory_01051800 or (OAory_01055150 and OAory_01023440 and OAory_01048940) or OAory_01058500 or OAory_01062200 or OAory_01062540 or (OAory_01071690 and OAory_01012530 and OAory_01041140) or OAory_01072760 or OAory_01077550 or OAory_01087130 or OAory_01087550 or OAory_01089800 or OAory_01089850 or OAory_01090450 or (OAory_01090450 and OAory_01041140) or OAory_01098260 or OAory_01106360
   Note: Included by getModelFromHomology

6. 3-hydroxypalmitoyl-[acyl-carrier-protein] dehydratase, EC 4.2.1.58
   3-hydroxyhexanoyl-[acp] <=> h2o + trans-hex-2-enoyl-[acp]  (cytosol)
   Genes: OAory_01039500 or OAory_01072770 or OAory_01087480
   Note: Included by getModelFromHomology

7. enoyl-ACP reductase, EC 1.3.1.9
   nadp(+) + hexanoyl-[acp] <=> nadph + trans-hex-2-enoyl-[acp]  (cytosol)
   Genes: OAory_01012500 or OAory_01038230 or OAory_01039500 or OAory_01062200 or OAory_01071690 or OAory_01072770 or OAory_01087480
   Note: Included by getModelFromHomology

8. acetyl-CoA:carbon-dioxide ligase (ADP-forming)
   acetyl-coa + carboxybiotin-carboxyl-carrier protein <=> holo-[carboxylase] + malonyl-coa  (cytosol)
   Genes: OAory_01094140
   Note: Included by getModelFromHomology

9. 3-oxoacyl-[acyl-carrier-protein] synthase
   malonyl-[acp] + hexanoyl-[acp] => co2 + 3-oxooctanoyl-[acp] + acyl-carrier protein  (cytosol)
   Genes: OAory_01039070 or OAory_01039620 or OAory_01045810 or OAory_01072760 or OAory_01085090 or OAory_01087550 or OAory_01106070 or OAory_01106200 or OAory_01108860
   Note: Included by getModelFromHomology

10. 3-oxoacyl-[acyl-carrier-protein] reductase, EC 1.1.1.100
   nadp(+) + 3-hydroxyoctanoyl-[acp] <=> nadph + 3-oxooctanoyl-[acp]  (cytosol)
   Genes: OAory_01005020 or OAory_01012990 or OAory_01026760 or OAory_01030400 or OAory_01039070 or OAory_01039620 or OAory_01041140 or OAory_01042020 or OAory_01049060 or OAory_01051800 or (OAory_01055150 and OAory_01023440 and OAory_01048940) or OAory_01058500 or OAory_01062200 or OAory_01062540 or (OAory_01071690 and OAory_01012530 and OAory_01041140) or OAory_01072760 or OAory_01077550 or OAory_01087130 or OAory_01087550 or OAory_01089800 or OAory_01089850 or OAory_01090450 or (OAory_01090450 and OAory_01041140) or OAory_01098260 or OAory_01106360
   Note: Included by getModelFromHomology

11. 3-hydroxypalmitoyl-[acyl-carrier-protein] dehydratase, EC 4.2.1.58
   3-hydroxyoctanoyl-[acp] <=> h2o + trans-oct-2-enoyl-[acp]  (cytosol)
   Genes: OAory_01039500 or OAory_01072770 or OAory_01087480
   Note: Included by getModelFromHomology

12. enoyl-ACP reductase, EC 1.3.1.9
   nadp(+) + octanoyl-[acp] <=> nadph + trans-oct-2-enoyl-[acp]  (cytosol)
   Genes: OAory_01012500 or OAory_01038230 or OAory_01039500 or OAory_01062200 or OAory_01071690 or OAory_01072770 or OAory_01087480
   Note: Included by getModelFromHomology

13. 3-oxoacyl-[acyl-carrier-protein] synthase
   malonyl-[acp] + octanoyl-[acp] => co2 + 3-oxodecanoyl-[acp] + acyl-carrier protein  (cytosol)
   Genes: OAory_01039070 or OAory_01039620 or OAory_01045810 or OAory_01072760 or OAory_01085090 or OAory_01087550 or OAory_01106070 or OAory_01106200 or OAory_01108860
   Note: Included by getModelFromHomology

14. 3-oxoacyl-[acyl-carrier-protein] reductase, EC 1.1.1.100
   nadp(+) + 3-hydroxydecanoyl-[acp] <=> nadph + 3-oxodecanoyl-[acp]  (cytosol)
   Genes: OAory_01005020 or OAory_01012990 or OAory_01026760 or OAory_01030400 or OAory_01039070 or OAory_01039620 or OAory_01041140 or OAory_01042020 or OAory_01049060 or OAory_01051800 or (OAory_01055150 and OAory_01023440 and OAory_01048940) or OAory_01058500 or OAory_01062200 or OAory_01062540 or (OAory_01071690 and OAory_01012530 and OAory_01041140) or OAory_01072760 or OAory_01077550 or OAory_01087130 or OAory_01087550 or OAory_01089800 or OAory_01089850 or OAory_01090450 or (OAory_01090450 and OAory_01041140) or OAory_01098260 or OAory_01106360
   Note: Included by getModelFromHomology

15. 3-hydroxypalmitoyl-[acyl-carrier-protein] dehydratase, EC 4.2.1.60
   3-hydroxydecanoyl-[acp] <=> h2o + trans-dec-2-enoyl-[acp]  (cytosol)
   Genes: OAory_01039500 or OAory_01072770 or OAory_01087480
   Note: Included by getModelFromHomology

16. enoyl-ACP reductase, EC 1.3.1.9
   nadp(+) + decanoyl-[acp] <=> nadph + trans-dec-2-enoyl-[acp]  (cytosol)
   Genes: OAory_01012500 or OAory_01038230 or OAory_01039500 or OAory_01062200 or OAory_01071690 or OAory_01072770 or OAory_01087480
   Note: Included by getModelFromHomology

17. 3-oxoacyl-[acyl-carrier-protein] synthase
   acetyl-[acp] + malonyl-[acp] => acetoacetyl-[acp] + co2 + acyl-carrier protein  (cytosol)
   Genes: OAory_01039070 or OAory_01039620 or OAory_01045810 or OAory_01072760 or OAory_01085090 or OAory_01087550 or OAory_01106070 or OAory_01106200 or OAory_01108860
   Note: Included by getModelFromHomology

18. 3-oxoacyl-[acyl-carrier-protein] reductase
   nadp(+) + 3-hydroxybutyryl-[acp] <=> acetoacetyl-[acp] + nadph  (cytosol)
   Genes: OAory_01005020 or OAory_01012990 or OAory_01026760 or OAory_01039070 or OAory_01039620 or OAory_01041140 or OAory_01049060 or OAory_01051800 or OAory_01058500 or OAory_01062540 or OAory_01072760 or OAory_01077550 or OAory_01087130 or OAory_01087550 or OAory_01089800 or OAory_01089850 or OAory_01090450 or OAory_01098260 or OAory_01106360
   Note: Included by getModelFromHomology

19. 3-oxoacyl-[acyl-carrier-protein] synthase
   decanoyl-[acp] + malonyl-[acp] => co2 + 3-oxolauroyl-[acp] + acyl-carrier protein  (cytosol)
   Genes: OAory_01039070 or OAory_01039620 or OAory_01045810 or OAory_01072760 or OAory_01085090 or OAory_01087550 or OAory_01106070 or OAory_01106200 or OAory_01108860
   Note: Included by getModelFromHomology

20. 3-oxoacyl-[acyl-carrier-protein] reductase, EC 1.1.1.100
   nadp(+) + 3-hydroxylauroyl-[acp] <=> nadph + 3-oxolauroyl-[acp]  (cytosol)
   Genes: OAory_01005020 or OAory_01012990 or OAory_01026760 or OAory_01030400 or OAory_01039070 or OAory_01039620 or OAory_01041140 or OAory_01042020 or OAory_01049060 or OAory_01051800 or (OAory_01055150 and OAory_01023440 and OAory_01048940) or OAory_01058500 or OAory_01062200 or OAory_01062540 or (OAory_01071690 and OAory_01012530 and OAory_01041140) or OAory_01072760 or OAory_01077550 or OAory_01087130 or OAory_01087550 or OAory_01089800 or OAory_01089850 or OAory_01090450 or (OAory_01090450 and OAory_01041140) or OAory_01098260 or OAory_01106360
   Note: Included by getModelFromHomology

21. 3-hydroxypalmitoyl-[acyl-carrier-protein] dehydratase, EC 4.2.1.61
   3-hydroxylauroyl-[acp] <=> h2o + trans-dodec-2-enoyl-[acp]  (cytosol)
   Genes: OAory_01039500 or OAory_01072770 or OAory_01087480
   Note: Included by getModelFromHomology

22. enoyl-ACP reductase, EC 1.3.1.9
   nadp(+) + lauroyl-[acp] <=> nadph + trans-dodec-2-enoyl-[acp]  (cytosol)
   Genes: OAory_01012500 or OAory_01038230 or OAory_01039500 or OAory_01062200 or OAory_01071690 or OAory_01072770 or OAory_01087480
   Note: Included by getModelFromHomology

23. 3-oxoacyl-[acyl-carrier-protein] synthase
   lauroyl-[acp] + malonyl-[acp] => co2 + 3-oxomyristoyl-[acp] + acyl-carrier protein  (cytosol)
   Genes: OAory_01039070 or OAory_01039620 or OAory_01045810 or OAory_01072760 or OAory_01085090 or OAory_01087550 or OAory_01106070 or OAory_01106200 or OAory_01108860
   Note: Included by getModelFromHomology

24. 3-oxoacyl-[acyl-carrier-protein] reductase, EC 1.1.1.100
   nadp(+) + 3-hydroxymyristoyl-[acp] <=> nadph + 3-oxomyristoyl-[acp]  (cytosol)
   Genes: OAory_01005020 or OAory_01012990 or OAory_01026760 or OAory_01030400 or OAory_01039070 or OAory_01039620 or OAory_01041140 or OAory_01042020 or OAory_01049060 or OAory_01051800 or (OAory_01055150 and OAory_01023440 and OAory_01048940) or OAory_01058500 or OAory_01062200 or OAory_01062540 or (OAory_01071690 and OAory_01012530 and OAory_01041140) or OAory_01072760 or OAory_01077550 or OAory_01087130 or OAory_01087550 or OAory_01089800 or OAory_01089850 or OAory_01090450 or (OAory_01090450 and OAory_01041140) or OAory_01098260 or OAory_01106360
   Note: Included by getModelFromHomology

25. 3-hydroxypalmitoyl-[acyl-carrier-protein] dehydratase, EC 4.2.1.61
   3-hydroxymyristoyl-[acp] <=> h2o + trans-tetradec-2-enoyl-[acp]  (cytosol)
   Genes: OAory_01039500 or OAory_01072770 or OAory_01087480
   Note: Included by getModelFromHomology

26. enoyl-ACP reductase, EC 1.3.1.9
   myristoyl-[acp] + nadp(+) <=> nadph + trans-tetradec-2-enoyl-[acp]  (cytosol)
   Genes: OAory_01012500 or OAory_01038230 or OAory_01039500 or OAory_01062200 or OAory_01071690 or OAory_01072770 or OAory_01087480
   Note: Included by getModelFromHomology

27. 3-hydroxypalmitoyl-[acyl-carrier-protein] dehydratase, EC 4.2.1.58
   3-hydroxybutyryl-[acp] <=> h2o + trans-but-2-enoyl-[acp]  (cytosol)
   Genes: OAory_01039500 or OAory_01072770 or OAory_01087480
   Note: Included by getModelFromHomology

28. enoyl-ACP reductase, EC 1.3.1.9
   nadp(+) + butyryl-[acp] <=> nadph + trans-but-2-enoyl-[acp]  (cytosol)
   Genes: OAory_01012500 or OAory_01038230 or OAory_01039500 or OAory_01062200 or OAory_01071690 or OAory_01072770 or OAory_01087480
   Note: Included by getModelFromHomology

29. 3-oxoacyl-[acyl-carrier-protein] synthase
   myristoyl-[acp] + malonyl-[acp] => co2 + 3-oxopalmitoyl-[acp] + acyl-carrier protein  (cytosol)
   Genes: OAory_01039070 or OAory_01039620 or OAory_01045810 or OAory_01072760 or OAory_01085090 or OAory_01087550 or OAory_01106070 or OAory_01106200 or OAory_01108860
   Note: Included by getModelFromHomology

30. 3-oxoacyl-[acyl-carrier-protein] reductase, EC 1.1.1.100
   nadp(+) + 3-hydroxypalmitoyl-[acp] <=> nadph + 3-oxopalmitoyl-[acp]  (cytosol)
   Genes: OAory_01005020 or OAory_01012990 or OAory_01026760 or OAory_01030400 or OAory_01039070 or OAory_01039620 or OAory_01041140 or OAory_01042020 or OAory_01049060 or OAory_01051800 or (OAory_01055150 and OAory_01023440 and OAory_01048940) or OAory_01058500 or OAory_01062200 or OAory_01062540 or (OAory_01071690 and OAory_01012530 and OAory_01041140) or OAory_01072760 or OAory_01077550 or OAory_01087130 or OAory_01087550 or OAory_01089800 or OAory_01089850 or OAory_01090450 or (OAory_01090450 and OAory_01041140) or OAory_01098260 or OAory_01106360
   Note: Included by getModelFromHomology

31. 3-hydroxypalmitoyl-[acyl-carrier-protein] dehydratase, EC 4.2.1.61
   3-hydroxypalmitoyl-[acp] <=> h2o + trans-hexadec-2-enoyl-[acp]  (cytosol)
   Genes: OAory_01039500 or OAory_01072770 or OAory_01087480
   Note: Included by getModelFromHomology

32. enoyl-ACP reductase, EC 1.3.1.9
   nadp(+) + palmitoyl-[acp] <=> nadph + trans-hexadec-2-enoyl-[acp]  (cytosol)
   Genes: OAory_01012500 or OAory_01038230 or OAory_01039500 or OAory_01062200 or OAory_01071690 or OAory_01072770 or OAory_01087480
   Note: Included by getModelFromHomology

33. 3-oxoacyl-[acyl-carrier-protein] synthase
   palmitoyl-[acp] + malonyl-[acp] => co2 + 3-oxostearoyl-[acp] + acyl-carrier protein  (cytosol)
   Genes: OAory_01039070 or OAory_01039620 or OAory_01045810 or OAory_01072760 or OAory_01085090 or OAory_01087550 or OAory_01106070 or OAory_01106200 or OAory_01108860
   Note: Included by getModelFromHomology

34. 3-oxoacyl-[acyl-carrier-protein] reductase, EC 1.1.1.100
   nadp(+) + 3-hydroxystearoyl-[acp] <=> nadph + 3-oxostearoyl-[acp]  (cytosol)
   Genes: OAory_01005020 or OAory_01012990 or OAory_01026760 or OAory_01030400 or OAory_01039070 or OAory_01039620 or OAory_01041140 or OAory_01042020 or OAory_01049060 or OAory_01051800 or (OAory_01055150 and OAory_01023440 and OAory_01048940) or OAory_01058500 or OAory_01062200 or OAory_01062540 or (OAory_01071690 and OAory_01012530 and OAory_01041140) or OAory_01072760 or OAory_01077550 or OAory_01087130 or OAory_01087550 or OAory_01089800 or OAory_01089850 or OAory_01090450 or (OAory_01090450 and OAory_01041140) or OAory_01098260 or OAory_01106360
   Note: Included by getModelFromHomology

35. 3-oxoacyl-[acyl-carrier-protein] synthase
   stearoyl-[acp] + malonyl-[acp] => co2 + 3-oxoicosanoyl-[acp] + acyl-carrier protein  (cytosol)
   Genes: OAory_01039070 or OAory_01039620 or OAory_01045810 or OAory_01072760 or OAory_01085090 or OAory_01087550 or OAory_01106070 or OAory_01106200 or OAory_01108860
   Note: Included by getModelFromHomology

36. 3-oxoacyl-[acyl-carrier-protein] reductase
   nadp(+) + 3-hydroxyicosanoyl-[acp] <=> nadph + 3-oxoicosanoyl-[acp]  (cytosol)
   Genes: OAory_01005020 or OAory_01012990 or OAory_01026760 or OAory_01039070 or OAory_01039620 or OAory_01041140 or OAory_01049060 or OAory_01051800 or OAory_01058500 or OAory_01062540 or OAory_01072760 or OAory_01077550 or OAory_01087130 or OAory_01087550 or OAory_01089800 or OAory_01089850 or OAory_01090450 or OAory_01098260 or OAory_01106360
   Note: Included by getModelFromHomology

37. 3-hydroxypalmitoyl-[acyl-carrier-protein] dehydratase, EC 4.2.1.61
   3-hydroxystearoyl-[acp] <=> h2o + trans-octadec-2-enoyl-[acp]  (cytosol)
   Genes: OAory_01039500 or OAory_01072770 or OAory_01087480
   Note: Included by getModelFromHomology

38. enoyl-ACP reductase, EC 1.3.1.9
   nadp(+) + stearoyl-[acp] <=> nadph + trans-octadec-2-enoyl-[acp]  (cytosol)
   Genes: OAory_01012500 or OAory_01038230 or OAory_01039500 or OAory_01062200 or OAory_01071690 or OAory_01072770 or OAory_01087480
   Note: Included by getModelFromHomology

39. 3-hydroxypalmitoyl-[acyl-carrier-protein] dehydratase
   3-hydroxyicosanoyl-[acp] <=> h2o + trans-c20-2-enoyl-[acp]  (cytosol)
   Genes: OAory_01039500 or OAory_01072770 or OAory_01087480
   Note: Included by getModelFromHomology

40. enoyl-ACP reductase
   nadp(+) + arachidoyl-[acp] <=> nadph + trans-c20-2-enoyl-[acp]  (cytosol)
   Genes: OAory_01012500 or OAory_01038230 or OAory_01062200 or OAory_01071690
   Note: Included by getModelFromHomology

41. 3-oxoacyl-[acyl-carrier-protein] synthase
   malonyl-[acp] + heptanoyl-[acp] => co2 + 3-oxononanoyl-[acp] + acyl-carrier protein  (cytosol)
   Genes: OAory_01039070 or OAory_01039620 or OAory_01045810 or OAory_01072760 or OAory_01085090 or OAory_01087550 or OAory_01106070 or OAory_01106200 or OAory_01108860
   Note: Included by getModelFromHomology

42. 3-oxoacyl-[acyl-carrier-protein] reductase
   nadp(+) + 3-hydroxynonanoyl-[acp] <=> nadph + 3-oxononanoyl-[acp]  (cytosol)
   Genes: OAory_01005020 or OAory_01012990 or OAory_01026760 or OAory_01039070 or OAory_01039620 or OAory_01041140 or OAory_01049060 or OAory_01051800 or OAory_01058500 or OAory_01062540 or OAory_01072760 or OAory_01077550 or OAory_01087130 or OAory_01087550 or OAory_01089800 or OAory_01089850 or OAory_01090450 or OAory_01098260 or OAory_01106360
   Note: Included by getModelFromHomology

43. 3-hydroxypalmitoyl-[acyl-carrier-protein] dehydratase
   3-hydroxynonanoyl-[acp] <=> h2o + trans-non-2-enoyl-[acp]  (cytosol)
   Genes: OAory_01039500 or OAory_01072770 or OAory_01087480
   Note: Included by getModelFromHomology

44. enoyl-ACP reductase
   nadp(+) + nonanoyl-[acp] <=> nadph + trans-non-2-enoyl-[acp]  (cytosol)
   Genes: OAory_01012500 or OAory_01038230 or OAory_01062200 or OAory_01071690
   Note: Included by getModelFromHomology

45. 3-oxoacyl-[acyl-carrier-protein] synthase
   malonyl-[acp] + nonanoyl-[acp] => co2 + 3-oxoundecanoyl-[acp] + acyl-carrier protein  (cytosol)
   Genes: OAory_01039070 or OAory_01039620 or OAory_01045810 or OAory_01072760 or OAory_01085090 or OAory_01087550 or OAory_01106070 or OAory_01106200 or OAory_01108860
   Note: Included by getModelFromHomology

46. 3-oxoacyl-[acyl-carrier-protein] reductase
   nadp(+) + 3-hydroxyundecanoyl-[acp] <=> nadph + 3-oxoundecanoyl-[acp]  (cytosol)
   Genes: OAory_01005020 or OAory_01012990 or OAory_01026760 or OAory_01039070 or OAory_01039620 or OAory_01041140 or OAory_01049060 or OAory_01051800 or OAory_01058500 or OAory_01062540 or OAory_01072760 or OAory_01077550 or OAory_01087130 or OAory_01087550 or OAory_01089800 or OAory_01089850 or OAory_01090450 or OAory_01098260 or OAory_01106360
   Note: Included by getModelFromHomology

47. 3-hydroxypalmitoyl-[acyl-carrier-protein] dehydratase
   3-hydroxyundecanoyl-[acp] <=> h2o + trans-undeca-2-enoyl-[acp]  (cytosol)
   Genes: OAory_01039500 or OAory_01072770 or OAory_01087480
   Note: Included by getModelFromHomology

48. enoyl-ACP reductase
   nadp(+) + undecanoyl-[acp] <=> nadph + trans-undeca-2-enoyl-[acp]  (cytosol)
   Genes: OAory_01012500 or OAory_01038230 or OAory_01062200 or OAory_01071690
   Note: Included by getModelFromHomology

49. 3-oxoacyl-[acyl-carrier-protein] synthase
   undecanoyl-[acp] + malonyl-[acp] => co2 + 3-oxotridecanoyl-[acp] + acyl-carrier protein  (cytosol)
   Genes: OAory_01039070 or OAory_01039620 or OAory_01045810 or OAory_01072760 or OAory_01085090 or OAory_01087550 or OAory_01106070 or OAory_01106200 or OAory_01108860
   Note: Included by getModelFromHomology

50. 3-oxoacyl-[acyl-carrier-protein] reductase
   nadp(+) + 3-hydroxytridecanoyl-[acp] <=> nadph + 3-oxotridecanoyl-[acp]  (cytosol)
   Genes: OAory_01005020 or OAory_01012990 or OAory_01026760 or OAory_01039070 or OAory_01039620 or OAory_01041140 or OAory_01049060 or OAory_01051800 or OAory_01058500 or OAory_01062540 or OAory_01072760 or OAory_01077550 or OAory_01087130 or OAory_01087550 or OAory_01089800 or OAory_01089850 or OAory_01090450 or OAory_01098260 or OAory_01106360
   Note: Included by getModelFromHomology

51. 3-hydroxypalmitoyl-[acyl-carrier-protein] dehydratase
   3-hydroxytridecanoyl-[acp] <=> h2o + trans-tridec-2-enoyl-[acp]  (cytosol)
   Genes: OAory_01039500 or OAory_01072770 or OAory_01087480
   Note: Included by getModelFromHomology

52. enoyl-ACP reductase
   nadp(+) + tridecanoyl-[acp] <=> nadph + trans-tridec-2-enoyl-[acp]  (cytosol)
   Genes: OAory_01012500 or OAory_01038230 or OAory_01062200 or OAory_01071690
   Note: Included by getModelFromHomology

53. 3-oxoacyl-[acyl-carrier-protein] synthase
   tridecanoyl-[acp] + malonyl-[acp] => co2 + 3-oxopentadecanoyl-[acp] + acyl-carrier protein  (cytosol)
   Genes: OAory_01039070 or OAory_01039620 or OAory_01045810 or OAory_01072760 or OAory_01085090 or OAory_01087550 or OAory_01106070 or OAory_01106200 or OAory_01108860
   Note: Included by getModelFromHomology

54. 3-oxoacyl-[acyl-carrier-protein] reductase
   nadp(+) + 3-hydroxypentadecanoyl-[acp] <=> nadph + 3-oxopentadecanoyl-[acp]  (cytosol)
   Genes: OAory_01005020 or OAory_01012990 or OAory_01026760 or OAory_01039070 or OAory_01039620 or OAory_01041140 or OAory_01049060 or OAory_01051800 or OAory_01058500 or OAory_01062540 or OAory_01072760 or OAory_01077550 or OAory_01087130 or OAory_01087550 or OAory_01089800 or OAory_01089850 or OAory_01090450 or OAory_01098260 or OAory_01106360
   Note: Included by getModelFromHomology

55. 3-hydroxypalmitoyl-[acyl-carrier-protein] dehydratase
   3-hydroxypentadecanoyl-[acp] <=> h2o + trans-pentadec-2-enoyl-[acp]  (cytosol)
   Genes: OAory_01039500 or OAory_01072770 or OAory_01087480
   Note: Included by getModelFromHomology

56. enoyl-ACP reductase
   nadp(+) + pentadecanoyl-[acp] <=> nadph + trans-pentadec-2-enoyl-[acp]  (cytosol)
   Genes: OAory_01012500 or OAory_01038230 or OAory_01062200 or OAory_01071690
   Note: Included by getModelFromHomology

57. 3-oxoacyl-[acyl-carrier-protein] synthase
   pentadecanoyl-[acp] + malonyl-[acp] => co2 + 3-oxoheptadecanoyl-[acp] + acyl-carrier protein  (cytosol)
   Genes: OAory_01039070 or OAory_01039620 or OAory_01045810 or OAory_01072760 or OAory_01085090 or OAory_01087550 or OAory_01106070 or OAory_01106200 or OAory_01108860
   Note: Included by getModelFromHomology

58. 3-oxoacyl-[acyl-carrier-protein] reductase
   nadp(+) + 3-hydroxyheptadecanoyl-[acp] <=> nadph + 3-oxoheptadecanoyl-[acp]  (cytosol)
   Genes: OAory_01005020 or OAory_01012990 or OAory_01026760 or OAory_01039070 or OAory_01039620 or OAory_01041140 or OAory_01049060 or OAory_01051800 or OAory_01058500 or OAory_01062540 or OAory_01072760 or OAory_01077550 or OAory_01087130 or OAory_01087550 or OAory_01089800 or OAory_01089850 or OAory_01090450 or OAory_01098260 or OAory_01106360
   Note: Included by getModelFromHomology

59. 3-hydroxypalmitoyl-[acyl-carrier-protein] dehydratase
   3-hydroxyheptadecanoyl-[acp] <=> h2o + trans-heptadec-2-enoyl-[acp]  (cytosol)
   Genes: OAory_01039500 or OAory_01072770 or OAory_01087480
   Note: Included by getModelFromHomology

60. enoyl-ACP reductase
   nadp(+) + heptadecanoyl-[acp] <=> nadph + trans-heptadec-2-enoyl-[acp]  (cytosol)
   Genes: OAory_01012500 or OAory_01038230 or OAory_01062200 or OAory_01071690
   Note: Included by getModelFromHomology

61. 3-hydroxypalmitoyl-[acyl-carrier-protein] dehydratase
   3-hydroxypentanoyl-[acp] <=> h2o + trans-pent-2-enoyl-[acp]  (cytosol)
   Genes: OAory_01039500 or OAory_01072770 or OAory_01087480
   Note: Included by getModelFromHomology

62. enoyl-ACP reductase
   nadp(+) + pentanoyl-[acp] <=> nadph + trans-pent-2-enoyl-[acp]  (cytosol)
   Genes: OAory_01012500 or OAory_01038230 or OAory_01062200 or OAory_01071690
   Note: Included by getModelFromHomology

63. 3-oxoacyl-[acyl-carrier-protein] synthase
   malonyl-[acp] + pentanoyl-[acp] => co2 + 3-oxoheptanoyl-[acp] + acyl-carrier protein  (cytosol)
   Genes: OAory_01039070 or OAory_01039620 or OAory_01045810 or OAory_01072760 or OAory_01085090 or OAory_01087550 or OAory_01106070 or OAory_01106200 or OAory_01108860
   Note: Included by getModelFromHomology

64. 3-oxoacyl-[acyl-carrier-protein] reductase
   nadp(+) + 3-hydroxyheptanoyl-[acp] <=> nadph + 3-oxoheptanoyl-[acp]  (cytosol)
   Genes: OAory_01005020 or OAory_01012990 or OAory_01026760 or OAory_01039070 or OAory_01039620 or OAory_01041140 or OAory_01049060 or OAory_01051800 or OAory_01058500 or OAory_01062540 or OAory_01072760 or OAory_01077550 or OAory_01087130 or OAory_01087550 or OAory_01089800 or OAory_01089850 or OAory_01090450 or OAory_01098260 or OAory_01106360
   Note: Included by getModelFromHomology

65. 3-hydroxypalmitoyl-[acyl-carrier-protein] dehydratase
   3-hydroxyheptanoyl-[acp] <=> h2o + trans-hept-2-enoyl-[acp]  (cytosol)
   Genes: OAory_01039500 or OAory_01072770 or OAory_01087480
   Note: Included by getModelFromHomology

66. enoyl-ACP reductase
   nadp(+) + heptanoyl-[acp] <=> nadph + trans-hept-2-enoyl-[acp]  (cytosol)
   Genes: OAory_01012500 or OAory_01038230 or OAory_01062200 or OAory_01071690
   Note: Included by getModelFromHomology

67. palmitoyl-CoA hydrolase
   h2o + palmitoyl-coa => CoA + hexadecanoic acid  (cytosol)
   Genes: OAory_01078870
   Note: Included by getModelFromHomology

68. acyl-CoA:NADP+ trans-2-oxidoreductase
   acyl-coa + nadp(+) => nadph + trans-2,3-dehydroacyl-coa  (cytosol)
   Genes: OAory_01072700
   Note: Included by getModelFromHomology

69. very-long-chain-(3R)-3-hydroxyacyl-CoA:NADP+ oxidoreductase
   nadp(+) + very-long-chain (3r)-3-hydroxyacyl-coa => nadph + very-long-chain 3-oxoacyl-coa  (cytosol)
   Genes: OAory_01034040
   Note: Included by getModelFromHomology

70. Long-chain-enoyl-CoA hydratase
   3-hydroxyhexanoyl-coa => trans-hex-2-enoyl-coa  (cytosol)
   Genes: OAory_01006250 or OAory_01019100 or OAory_01023460
   Note: Included by getModelFromHomology

71. 2,4-dienoyl-CoA reductase
   nadp(+) + trans-2,3-didehydroacyl-coa => nadph + trans,trans-2,3,4,5-tetradehydroacyl-coa  (cytosol)
   Genes: OAory_01019850
   Note: Included by getModelFromHomology

Genes: OAory_01039070, OAory_01039620, OAory_01045810, OAory_01072760, OAory_01085090, OAory_01087550, OAory_01106070, OAory_01106200, OAory_01108860, OAory_01005020, OAory_01012990, OAory_01026760, OAory_01030400, OAory_01041140, OAory_01042020, OAory_01049060, OAory_01051800, OAory_01055150, OAory_01023440, OAory_01048940, OAory_01058500, OAory_01062200, OAory_01062540, OAory_01071690, OAory_01012530, OAory_01077550, OAory_01087130, OAory_01089800, OAory_01089850, OAory_01090450, OAory_01098260, OAory_01106360, OAory_01039500, OAory_01072770, OAory_01087480, OAory_01012500, OAory_01038230, OAory_01094140, OAory_01078870, OAory_01072700, OAory_01034040, OAory_01006250, OAory_01019100, OAory_01023460, OAory_01019850

Subsystem: Fatty acid elongation